One subsystem of Lactobacillus oris DSM 4864 (Tjmoutinho/Lactobacillus), a genome-scale metabolic model of Limosilactobacillus oris DSM 4864: 3 reactions and 3 genes.
The model file names no subsystems; reactions are grouped by the subsystem or pathway that their identifiers have in BiGG, VMH, KEGG or MetaCyc, so a group may be only a fragment of its pathway.

- NAD + BDOH <-> NADH + H+ + ACTN in the cytosol. (R,R)-Butane-2,3-diol:NAD+ oxidoreductase (EC 1.1.1.4), encoded by 1423779_._3_._peg_._1384 or 1423779_._3_._peg_._193.
- ACTN <-> (S)-Acetoin in the cytosol. (R)-Acetoin racemase (EC 5.1.2.4), encoded by 1423779_._3_._peg_._1657.
- NAD + ACTN <-> NADH + H+ + DTYL in the cytosol. Acetoin:NAD+ oxidoreductase (EC 1.1.1.-, 1.1.1.304, 1.1.1.5), encoded by 1423779_._3_._peg_._1384 or 1423779_._3_._peg_._193.

Subsystem: Butanoate metabolism